molybdenum cofactor biosynthesis in an organism or community that the file does not name
Subsystem of gapfilled_cpd15540_c0 (C-CoMP-STC/GEM-mit1002), a genome-scale metabolic model of an organism or community that the file does not name. It holds 6 reactions and 5 genes.
The model file names no subsystems; reactions are grouped by the subsystem or pathway that their identifiers have in BiGG, VMH, KEGG or MetaCyc, so a group may be only a fragment of its pathway.

- PPi + Carboxyadenylated-MPT-synthases → ATP + MPT-Synthases [c0] in the cytosol. adenylyltransferase and sulfurtransferase MOCS3 (EC 2.7.7.80), encoded by 2247.
- Molybdopterin + 2 MPT-Synthases [c0] → H2O + 8-amino-2,12,12-trihydroxy-4,4a,5a,6,9,10,11,11a,12,12a-decahydro-[1,3,2]dioxaphosphinino[4',5':5,6]pyrano[3,2-g]pteridine 2-oxide + 2 Thiocarboxylated-MPT-synthases in the cytosol. thiocarboxylated molybdopterin synthase:cyclic pyranopterin monophosphate sulfurtransferase (EC 2.8.1.12), encoded by 2243.
- H2O + 8-amino-2,12,12-trihydroxy-4,4a,5a,6,9,10,11,11a,12,12a-decahydro-[1,3,2]dioxaphosphinino[4',5':5,6]pyrano[3,2-g]pteridine 2-oxide + 2 Thiocarboxylated-MPT-synthases ⇌ 4 H+ + Molybdopterin + 2 C-terminal Gly-Gly residue in the cytosol. rxn41896_c0 (EC 2.8.1.12), encoded by 2243.
- H2O + (8S)-3',8-cyclo-7,8-dihydroguanosine 5'-triphosphate ⇌ PPi + 8-amino-2,12,12-trihydroxy-4,4a,5a,6,9,10,11,11a,12,12a-decahydro-[1,3,2]dioxaphosphinino[4',5':5,6]pyrano[3,2-g]pteridine 2-oxide in the cytosol. rxn45996_c0 (EC 4.6.1.17), encoded by 2245.
- S-Adenosyl-L-methionine + GTP + A(H2) ⇌ L-Methionine + H+ + 5'-Deoxyadenosine + an oxidized electron carrier + (8S)-3',8-cyclo-7,8-dihydroguanosine 5'-triphosphate in the cytosol. rxn45425_c0 (EC 4.1.99.22), encoded by 1351.
- H+ + Molybdate + 5'-O-{[({[(5aR,8R,9aR)-2-amino-4-oxo-6-sulfanyl-7-sulfido-3,5,5a,8,9a,10-hexahydro-4H-pyrano[3,2-g]pteridin-8-yl]methoxy}phosphinato)oxy]phosphinato}adenosine → H2O + AMP + Mo-molybdopterin in the cytosol. adenylyl-molybdopterin:molybdate molybdate transferase (AMP-forming) (EC 2.10.1.1), encoded by 2147.

Genes: 2243, 2247, 1351, 2245, 2147